One subsystem of Path2Models BMID000000140886, a genome-scale metabolic model of Salmonella typhimurium (strain D23580): 1 reaction and 4 genes.
The model assigns no subsystems; reactions are grouped by the KEGG pathway of their KEGG reaction, so a group may be only a fragment of its pathway. Arrows are two-way because the pipeline did not curate directions.

- H(+) + malonyl-CoA(5-) + ADP + phosphate <-> acetyl-CoA(4-) + ATP + bicarbonate in the intracellular. Acetyl-CoA:carbon-dioxide ligase (ADP-forming) (EC 6.4.1.2), encoded by STMMW_02381 or STMMW_23881 or STMMW_33771 or STMMW_33781.

Genes: STMMW_02381, STMMW_23881, STMMW_33771, STMMW_33781

Subsystem: Tetracycline biosynthesis